Tryptophan metabolism in Lactobacillus johnsonii ATCC 33200
Subsystem of AGORA2 Lactobacillus johnsonii ATCC 33200, a genome-scale metabolic model of Lactobacillus johnsonii ATCC 33200, version 2.01. It holds 6 reactions and 6 genes.
Reactions are grouped by the subsystem they have in other AGORA2 strains.

1. 5-Hydroxy-L-Tryptophan Decarboxy-Lyase (5HLTDL), EC 4.1.1.28
   5-hydroxy-L-tryptophan + H+ → CO2 + Serotonin  (cytoplasm)
   Genes: WP_004895013.1 or FC22_RS00875
   MetaNetX MNXR95078

2. 5-Hydroxykynurenamine Decarboxy-Lyase (5HXKYNDCL), EC 4.1.1.28
   5-hydroxykynurenine + H+ → 5-Hydroxykynurenamine + CO2  (cytoplasm)
   Genes: WP_004895013.1 or FC22_RS00875
   MetaNetX MNXR279

3. Acetyl Coenzyme A C-Acetyltransferase (ACACT1r), EC 2.3.1.9
   2 Acetyl-CoA ⇌ Acetoacetyl-CoA + CoA  (cytoplasm)
   Genes: FC22_RS04105 or WP_004893780.1 or FC22_RS04105
   Rhea 21039; KEGG R00238; MetaNetX MNXR95194

4. 5-(2-Formylethyl)-4,6-dihydroxypicolinate: NADP+ Oxidoreductase (FEDHPNTOR)
   5-(beta-Formylethyl)-4,6-dihydroxypicolinate + H2O + NADP+ ⇌ 5-(beta-Carboxyethyl)-4,6-dihydroxypicolinate + 2 H+ + NADPH  (cytoplasm)
   Genes: FC22_RS00270 or WP_004894679.1

5. 5-(2-Formylethyl)-4,6-dihydroxypicolinate: NAD+ Oxidoreductase (FEDHPOR)
   5-(beta-Formylethyl)-4,6-dihydroxypicolinate + H2O + NAD+ ⇌ 5-(beta-Carboxyethyl)-4,6-dihydroxypicolinate + 2 H+ + NADH  (cytoplasm)
   Genes: FC22_RS00270 or WP_004894679.1

6. L-Tryptophan Decarboxy-Lyase (LTDCL), EC 4.1.1.28
   H+ + L-tryptophan → CO2 + Tryptamine  (cytoplasm)
   Genes: WP_004895013.1 or FC22_RS00875
   Rhea 30342; KEGG R00685; MetaNetX MNXR101250

Genes: WP_004895013.1, FC22_RS00875, FC22_RS04105, WP_004893780.1, FC22_RS00270, WP_004894679.1